One subsystem of SRR22360836_bin.2 (ParkinsonLab/Chicken_microbiome), a genome-scale metabolic model of an organism or community that the file does not name: 47 reactions and 4 genes.

- H+ + NADH + (2E)-Dodecenoyl-[acp] -> NAD + Dodecanoyl-ACP in the cytosol. Dodecanoyl-[acyl-carrier protein]:malonyl-CoA C-acyltransferase(decarboxylating, oxoacyl- and enoyl-reducing) (EC 1.3.1.9), encoded by k141_91278_674_1438. KEGG R04724; MetaNetX MNXR109080.
- H+ + Dodecanoyl-ACP + Malonyl-acyl-carrierprotein- -> CO2 + ACP + 3-oxotetradecanoyl-acp in the cytosol. dodecanoyl-[acyl-carrier-protein]:malonyl-[acyl-carrier-protein] C-acyltransferase (decarboxylating) (EC 2.3.1.179, 2.3.1.41), encoded by k141_101477_509_1735 or k141_52603_2648_1719. KEGG R04726; MetaNetX MNXR109082.
- Acetyl-CoA + ACP <-> CoA + Acetyl-ACP in the cytosol. acetyl-CoA:[acyl-carrier-protein] S-acetyltransferase (EC 2.3.1.180), encoded by k141_52603_2648_1719. KEGG R01624; MetaNetX MNXR95376.
- H+ + Malonyl-acyl-carrierprotein- + Acetyl-ACP -> CO2 + ACP + Acetoacetyl-ACP in the cytosol. Acyl-[acyl-carrier-protein]:malonyl-[acyl-carrier-protein] C-acyltransferase (decarboxylating) (EC 2.3.1.179, 2.3.1.41), encoded by k141_101477_509_1735 or k141_52603_2648_1719. KEGG R04355; MetaNetX MNXR100912.
- Malonyl-CoA + ACP -> CoA + Malonyl-acyl-carrierprotein- in the cytosol. Malonyl-CoA:[acyl-carrier-protein] S-malonyltransferase (EC 2.3.1.39), encoded by k141_52603_1668_739. KEGG R01626; MetaNetX MNXR101421.
- H+ + Octanoyl-ACP + Malonyl-acyl-carrierprotein- -> CO2 + 3-oxodecanoyl-acp + ACP in the cytosol. Octanoyl-[acyl-carrier protein]:malonyl-[acyl-carrier-protein] C-acyltransferase (decarboxylating) (EC 2.3.1.179, 2.3.1.41), encoded by k141_101477_509_1735 or k141_52603_2648_1719. KEGG R04960; MetaNetX MNXR109251.
- H+ + Myristoyl-ACP + Malonyl-acyl-carrierprotein- -> CO2 + ACP + 3-oxohexadecanoyl-acp in the cytosol. Tetradecanoyl-[acyl-carrier protein]:malonyl-[acyl-carrier-protein] C-acyltransferase (decarboxylating) (EC 2.3.1.179, 2.3.1.41), encoded by k141_101477_509_1735 or k141_52603_2648_1719. KEGG R04968; MetaNetX MNXR109257.
- H+ + Butyryl-ACP + Malonyl-acyl-carrierprotein- -> CO2 + ACP + 3-Oxohexanoyl-[acp] in the cytosol. butyryl-[acyl-carrier protein]:malonyl-[acyl-carrier-protein] C-acyltransferase (decarboxylating) (EC 2.3.1.179, 2.3.1.41), encoded by k141_101477_509_1735 or k141_52603_2648_1719. KEGG R04952; MetaNetX MNXR109245.
- H+ + Decanoyl-ACP + Malonyl-acyl-carrierprotein- -> CO2 + ACP + 3-oxododecanoyl-acp in the cytosol. Decanoyl-[acyl-carrier protein]:malonyl-[acyl-carrier-protein] C-acyltransferase (decarboxylating) (EC 2.3.1.179, 2.3.1.41), encoded by k141_101477_509_1735 or k141_52603_2648_1719. KEGG R04963; MetaNetX MNXR109254.
- H+ + Hexanoyl-ACP + Malonyl-acyl-carrierprotein- -> CO2 + ACP + 3-oxooctanoyl-acp in the cytosol. hexanoyl-[acyl-carrier protein]:malonyl-[acyl-carrier-protein] C-acyltransferase (decarboxylating) (EC 2.3.1.179, 2.3.1.41), encoded by k141_101477_509_1735 or k141_52603_2648_1719. KEGG R04957; MetaNetX MNXR109248.
- H+ + Malonyl-acyl-carrierprotein- + cis-dec-3-enoyl-[acyl-carrier protein] -> CO2 + ACP + 3-oxo-cis-dodec-5-enoyl-[acyl-carrier protein] in the cytosol. 3-oxoacyl-[acyl-carrier-protein] synthase (n-C12:1) (EC 2.3.1.179, 2.3.1.41), encoded by k141_101477_509_1735.
- H+ + Malonyl-acyl-carrierprotein- + cis-dodec-5-enoyl-[acyl-carrier protein] -> CO2 + ACP + 3-oxo-cis-myristol-7-eoyl-[acyl-carrier protein] in the cytosol. 3-oxoacyl-[acyl-carrier-protein] synthase (n-C14:1) (EC 2.3.1.179, 2.3.1.41), encoded by k141_101477_509_1735.
- H+ + Malonyl-acyl-carrierprotein- + Tetradecenoyl-ACP -> CO2 + ACP + 3-oxo-cis-palm-9-eoyl-[acyl-carrier protein] in the cytosol. 3-oxoacyl-[acyl-carrier-protein] synthase (n-C16:1) (EC 2.3.1.179, 2.3.1.41), encoded by k141_101477_509_1735.
- H+ + Malonyl-acyl-carrierprotein- + Palmitoyl-ACP -> CO2 + ACP + 3-Oxooctadecanoyl-[acyl-carrier protein] in the cytosol. 3-oxoacyl-[acyl-carrier-protein] synthase (n-C18:0) (EC 2.3.1.179, 2.3.1.41), encoded by k141_101477_509_1735.
- H+ + Malonyl-acyl-carrierprotein- + Hexadecenoyl-ACP -> CO2 + ACP + 3-oxo-cis-vacc-11-enoyl-[acyl-carrier protein] in the cytosol. 3-oxoacyl-[acyl-carrier-protein] synthase (n-C18:1) (EC 2.3.1.179, 2.3.1.41), encoded by k141_101477_509_1735.
- 12 H+ + 8 NADPH + 4 Malonyl-acyl-carrierprotein- + Iso-C6:0 ACP -> 4 H2O + 8 NADP + 4 CO2 + 4 ACP + Iso-C14:0 ACP in the cytosol. b-ketoacyl synthetase (Iso-C14:0) (EC 2.3.1.179, 2.3.1.41), encoded by k141_101477_509_1735.
- 12 H+ + 8 NADPH + 4 Malonyl-acyl-carrierprotein- + Iso-C7:0 ACP -> 4 H2O + 8 NADP + 4 CO2 + 4 ACP + iso-C15:0 ACP in the cytosol. b-ketoacyl synthetase (Iso-C15:0) (EC 2.3.1.179, 2.3.1.41), encoded by k141_101477_509_1735.
- 15 H+ + 10 NADPH + 5 Malonyl-acyl-carrierprotein- + Fatty Acid (n-C5:0 ACP) -> 5 H2O + 10 NADP + 5 CO2 + 5 ACP + pentadecanoyl-ACP (n-C15:0ACP) in the cytosol. b-ketoacyl synthetase (C15:0) (EC 2.3.1.179, 2.3.1.41), encoded by k141_101477_509_1735.
- 15 H+ + 10 NADPH + 5 Malonyl-acyl-carrierprotein- + Iso-C6:0 ACP -> 5 H2O + 10 NADP + 5 CO2 + 5 ACP + Iso-C16:0 ACP in the cytosol. b-ketoacyl synthetase (Iso-C16:0) (EC 2.3.1.179, 2.3.1.41), encoded by k141_101477_509_1735.
- 18 H+ + 12 NADPH + 6 Malonyl-acyl-carrierprotein- + Fatty Acid (n-C5:0 ACP) -> 6 H2O + 12 NADP + 6 CO2 + 6 ACP + heptadecanoyl-ACP (n-C17:0ACP) in the cytosol. b-ketoacyl synthetase (C17:0) (EC 2.3.1.179, 2.3.1.41), encoded by k141_101477_509_1735.
- H+ + Malonyl-acyl-carrierprotein- -> CO2 + Acetyl-ACP in the cytosol. MALONYL-ACPDECARBOX-RXN (EC 2.3.1.179, 2.3.1.41), encoded by k141_101477_509_1735.
- (R)-3-Hydroxybutanoyl-[acyl-carrier protein] -> H2O + But-2-enoyl-[acyl-carrier protein] in the cytosol. (3R)-3-Hydroxybutanoyl-[acyl-carrier-protein] hydro-lyase (EC 4.2.1.59, 4.2.1.58, 4.2.1.60, 4.2.1.61), no gene assigned. KEGG R04428; MetaNetX MNXR94886.
- H+ + NADH + But-2-enoyl-[acyl-carrier protein] -> NAD + Butyryl-ACP in the cytosol. Butyryl-[acyl-carrier protein]:malonyl-CoA C-acyltransferase(decarboxylating, oxoacyl- and enoyl-reducing) (EC 1.3.1.9), encoded by k141_91278_674_1438. KEGG R04429; MetaNetX MNXR108883.
- (R)-3-Hydroxyacyl-[acyl-carrier protein] <-> H2O + But-2-enoyl-[acyl-carrier protein] in the cytosol. 3-hydroxyacyl-[acyl-carrier-protein] dehydratase (n-C4:0) (EC 4.2.1.59, 4.2.1.58, 4.2.1.60, 4.2.1.61), no gene assigned.
- D-3-Hydroxyhexanoyl-[acp] <-> H2O + (2E)-Hexenoyl-[acp] in the cytosol. (3R)-3-Hydroxybutanoyl-[acyl-carrier-protein] hydro-lyase (EC 4.2.1.59, 4.2.1.58, 4.2.1.60, 4.2.1.61), no gene assigned. KEGG R04954; MetaNetX MNXR94887.
- H+ + NADH + (2E)-Hexenoyl-[acp] -> NAD + Hexanoyl-ACP in the cytosol. Hexanoyl-[acyl-carrier protein]:malonyl-CoA C-acyltransferase(decarboxylating, oxoacyl- and enoyl-reducing) (EC 1.3.1.9), encoded by k141_91278_674_1438. KEGG R04955; MetaNetX MNXR109246.
- R-3-hydroxypalmitoyl-acyl-carrierprotein- <-> H2O + (2E)-Hexadecenoyl-[acp] in the cytosol. (3R)-3-Hydroxypalmitoyl-[acyl-carrier-protein] hydro-lyase (EC 4.2.1.59, 4.2.1.58, 4.2.1.60, 4.2.1.61), no gene assigned. KEGG R04544; MetaNetX MNXR94881.
- H+ + NADH + (2E)-Hexadecenoyl-[acp] -> NAD + hexadecanoyl-acp in the cytosol. Hexadecanoyl-[acyl-carrier protein]:malonyl-CoA C-acyltransferase(decarboxylating, oxoacyl- and enoyl-reducing) (EC 1.3.1.9), encoded by k141_91278_674_1438. KEGG R04969; MetaNetX MNXR109258.
- H+ + NADH + (2E)-Hexadecenoyl-[acp] -> NAD + Palmitoyl-ACP in the cytosol. trans hexadecenoyl-[acp] reductase (EC 1.3.1.9), encoded by k141_91278_674_1438.
- (R)-3-Hydroxydecanoyl-[acyl-carrier protein] <-> H2O + (2E)-Decenoyl-[acp] in the cytosol. (3R)-3-Hydroxybutanoyl-[acyl-carrier-protein] hydro-lyase (EC 4.2.1.59, 4.2.1.58, 4.2.1.60, 4.2.1.61), no gene assigned. KEGG R04535; MetaNetX MNXR94876.
- H+ + NADH + (2E)-Decenoyl-[acp] -> NAD + Decanoyl-ACP in the cytosol. Decanoyl-[acyl-carrier protein]:malonyl-CoA C-acyltransferase(decarboxylating, oxoacyl- and enoyl-reducing) (EC 1.3.1.9), encoded by k141_91278_674_1438. KEGG R04961; MetaNetX MNXR109252.
- (R)-3-Hydroxyoctanoyl-[acyl-carrier protein] -> H2O + (2E)-Octenoyl-[acp] in the cytosol. (3R)-3-Hydroxybutanoyl-[acyl-carrier-protein] hydro-lyase (EC 4.2.1.59, 4.2.1.58, 4.2.1.60, 4.2.1.61), no gene assigned. KEGG R04537; MetaNetX MNXR94888.
- H+ + NADH + (2E)-Octenoyl-[acp] -> NAD + Octanoyl-ACP in the cytosol. Octanoyl-[acyl-carrier protein]:malonyl-CoA C-acyltransferase(decarboxylating, oxoacyl- and enoyl-reducing) (EC 1.3.1.9), encoded by k141_91278_674_1438. KEGG R04958; MetaNetX MNXR109249.
- HMA <-> H2O + (2E)-Tetradecenoyl-[acp] in the cytosol. (3R)-3-Hydroxypalmitoyl-[acyl-carrier-protein] hydro-lyase (EC 4.2.1.59, 4.2.1.58, 4.2.1.60, 4.2.1.61), no gene assigned. KEGG R04568; MetaNetX MNXR94879.
- H+ + NADH + (2E)-Tetradecenoyl-[acp] -> NAD + Myristoyl-ACP in the cytosol. Tetradecanoyl-[acyl-carrier protein]:malonyl-CoA C-acyltransferase(decarboxylating, oxoacyl- and enoyl-reducing) (EC 1.3.1.9), encoded by k141_91278_674_1438. KEGG R04966; MetaNetX MNXR109255.
- H+ + NADH + trans-2,3-Dehydroacyl-[acyl-carrier protein] -> NAD + Acyl-[acyl-carrier protein] in the cytosol. acyl-[acyl-carrier-protein]:NAD+ oxidoreductase (EC 1.3.1.9), encoded by k141_91278_674_1438. KEGG R01403; MetaNetX MNXR106970.
- R-3-hydroxypalmitoyl-acyl-carrierprotein- <-> H2O + 2-Hexadecenoyl-[acyl-carrier protein] in the cytosol. (3R)-3-Hydroxypalmitoyl-[acyl-carrier protein] hydro-lyase (EC 4.2.1.59, 4.2.1.58, 4.2.1.60, 4.2.1.61), no gene assigned.
- H+ + NADH + (2E)-Octadecenoyl-[acp] -> NAD + Stearoyl-[acyl-carrier protein] in the cytosol. rxn07579 (EC 1.3.1.9), encoded by k141_91278_674_1438. KEGG R07765; MetaNetX MNXR111353.
- (R)-3-hydroxy-cis-dodec-5-enoyl-[acyl-carrier protein] -> H2O + trans-3-cis-5-dodecenoyl-[acyl-carrier protein] in the cytosol. 3-hydroxyacyl-[acyl-carrier-protein] dehydratase (n-C12:1) (EC 4.2.1.59, 4.2.1.58, 4.2.1.60, 4.2.1.61), no gene assigned.
- H+ + NADH + trans-3-cis-5-dodecenoyl-[acyl-carrier protein] <-> NAD + cis-dodec-5-enoyl-[acyl-carrier protein] in the cytosol. enoyl-[acyl-carrier-protein] reductase (NADH) (n-C12:1) (EC 1.3.1.9), encoded by k141_91278_674_1438.
- (R)-3-hydroxy-cis-myristol-7-eoyl-[acyl-carrier protein] -> H2O + trans-3-cis-7-myristoleoyl-[acyl-carrier protein] in the cytosol. 3-hydroxyacyl-[acyl-carrier-protein] dehydratase (n-C14:1) (EC 4.2.1.59, 4.2.1.58, 4.2.1.60, 4.2.1.61), no gene assigned.
- H+ + NADH + trans-3-cis-7-myristoleoyl-[acyl-carrier protein] <-> NAD + Tetradecenoyl-ACP in the cytosol. enoyl-[acyl-carrier-protein] reductase (NADH) (n-C14:1) (EC 1.3.1.9), encoded by k141_91278_674_1438.
- (R)-3-hydroxy-cis-palm-9-eoyl-[acyl-carrier protein] -> H2O + trans-3-cis-9-palmitoleoyl-[acyl-carrier protein] in the cytosol. 3-hydroxyacyl-[acyl-carrier-protein] dehydratase (n-C16:1) (EC 4.2.1.59, 4.2.1.58, 4.2.1.60, 4.2.1.61), no gene assigned.
- H+ + NADH + trans-3-cis-9-palmitoleoyl-[acyl-carrier protein] <-> NAD + Hexadecenoyl-ACP in the cytosol. enoyl-[acyl-carrier-protein] reductase (NADH) (n-C16:1) (EC 1.3.1.9), encoded by k141_91278_674_1438.
- R-3-Hydroxyoctadecanoyl-acyl-carrierprotein- -> H2O + trans-octadec-2-enoyl-[acyl-carrier protein] in the cytosol. 3-hydroxyacyl-[acyl-carrier-protein] dehydratase (n-C18:0) (EC 4.2.1.59, 4.2.1.58, 4.2.1.60, 4.2.1.61), no gene assigned. KEGG R07764; MetaNetX MNXR94883.
- (R)-3-hydroxy-cis-vacc-11-enoyl-[acyl-carrier protein] -> H2O + trans-3-cis-11-vacceoyl-[acyl-carrier protein] in the cytosol. 3-hydroxyacyl-[acyl-carrier-protein] dehydratase (n-C18:1) (EC 4.2.1.59, 4.2.1.58, 4.2.1.60, 4.2.1.61), no gene assigned.
- H+ + NADH + trans-3-cis-11-vacceoyl-[acyl-carrier protein] <-> NAD + Octadecenoyl-ACP in the cytosol. enoyl-[acyl-carrier-protein] reductase (NADH) (n-C18:1) (EC 1.3.1.9), encoded by k141_91278_674_1438.

Subsystem: mycolate biosynthesis